One subsystem of SRR9274985.asm1 (Gibbons-Lab/2021_microbiome_course_data), a genome-scale metabolic model of an organism or community that the file does not name: 4 reactions and 2 genes.
The model file names no subsystems; reactions are grouped by the subsystem or pathway that their identifiers have in BiGG, VMH, KEGG or MetaCyc, so a group may be only a fragment of its pathway.

1. 4 amino 5 hydroxymethyl 2 methylpyrimidine synthetase
   5-amino-1-(5-phospho-D-ribosyl)imidazole + 2 H+ => 4-Amino-5-hydroxymethyl-2-methylpyrimidine + Glycolaldehyde + Phosphate  (cytosol)
   Genes: k141_31_72

2. Thiamin phosphatase, EC 3.1.3.2
   H2O + Thiamin monophosphate => Phosphate + Thiamin  (cytosol)

3. Thiaminase, EC 3.5.99.2
   H2O + Thiamin => 4-Amino-5-hydroxymethyl-2-methylpyrimidine + 4-Methyl-5-(2-hydroxyethyl)-thiazole + H+  (cytosol)

4. Thiazole synthesis from xylulose
   L-Cysteine + 1-deoxy-D-xylulose + Oxidized ferredoxin + L-Tyrosine => 4-Hydroxy-benzyl alcohol + 4-Methyl-5-(2-hydroxyethyl)-thiazole + CO2 + Reduced ferredoxin + H2O + 2 H+ + Ammonium + Pyruvate  (cytosol)
   Genes: k141_23_32

Subsystem: Thiamine metabolism